superpathway of fermentation (Chlamydomonas reinhardtii) in Pseudomonas putida KT2440
Subsystem of RA8 (SystemsBioinformatics/pub-data), a genome-scale metabolic model of Pseudomonas putida KT2440. It holds 4 reactions and 6 genes.

- acetyl-CoA + phosphate <-> acetyl phosphate + coenzyme A in the system. phosphotransacetylase;phosphate acetyltransferase (EC 2.3.1.8), encoded by PP_0774.
- acetate + ATP <-> acetyl phosphate + ADP in the system. acetate kinase (EC 2.7.2.1), encoded by PP_1457.
- NADH + H+ + pyruvate -> (R)-lactate + NAD+ in the system. D-lactate dehydrogenase (EC 1.1.1.28), encoded by PP_1649 or PP_3225.
- ethanol + NAD+ <-> acetaldehyde + NADH + H+ in the system. alcohol dehydrogenase;ethanol dehydrogenase;NAD-dependent alcohol dehydrogenase;ethanol:NAD+ oxidoreductase (EC 1.1.1.1), encoded by PP_3839 or PP_4760.

Genes: PP_0774, PP_1457, PP_1649, PP_3225, PP_3839, PP_4760